Ascorbate and aldarate metabolism in Staphylococcus aureus (strain MSSA476)
Subsystem of Path2Models BMID000000141228, a genome-scale metabolic model of Staphylococcus aureus (strain MSSA476). It holds 3 reactions and 6 genes.
The model assigns no subsystems; reactions are grouped by the KEGG pathway of their KEGG reaction, so a group may be only a fragment of its pathway. Arrows are two-way because the pipeline did not curate directions.

1. 2,5-dioxopentanoate:NADP+ 5-oxidoreductase, EC 1.2.1.-, 1.2.1.26, 1.2.1.3
   H2O + NADP(+) + 2,5-dioxopentanoate <=> 2 H(+) + 2-oxoglutarate + NADPH  (intracellular)
   Genes: SAS0142 or SAS1844 or SAS2025
   KEGG R00264

2. R07671, EC 2.7.1.69
   ascorbate + Protein N(pi)-phospho-L-histidine <=> Protein histidine + L-ascorbate-6-phosphate  (intracellular)
   Genes: SAS0306 or SAS0307 or SAS0308
   KEGG R07671

3. D-Glucuronolactone:NAD+ oxidoreductase, EC 1.2.1.3
   3 H(+) + NADH(2-) + D-glucarate <=> D-glucurono-6,3-lactone + 2 H2O + NAD(+)  (intracellular)
   Genes: SAS0142 or SAS1844 or SAS2025
   KEGG R02957